AGORA2 Staphylococcus aureus subsp aureus NCTC 8325: Glyoxylate and dicarboxylate metabolism
Organism: Staphylococcus aureus subsp aureus NCTC 8325
7 reactions and 9 genes.

- Formate + Nicotinamide adenine dinucleotide => Carbon dioxide + Nicotinamide adenine dinucleotide - reduced in the cytosol. Formate Dehydrogenase (EC 1.2.1.2), encoded by SAOUHSC_02582 or SAOUHSC_00142 or SAOUHSC_02550. Rhea 15988; KEGG R00519; MetaNetX MNXR99475.
- Carbon dioxide + glycolaldehyde => proton + 3-hydroxypyruvate in the cytosol. Glycoaldehyde:CO2 ligase (EC 4.1.1.40), no gene assigned. MetaNetX MNXR3013.
- Oxidized ferredoxin + 2 L-glutamate <=> 2-Oxoglutarate + Reduced ferredoxin + L-glutamine in the cytosol. glu-L[c]:ferredoxin oxidoreductase (transaminating) (EC 1.4.7.1), encoded by 93061.5.2495_5.peg. MetaNetX MNXR35431.
- glyoxylate + Water + Nicotinamide adenine dinucleotide => 2 proton + Nicotinamide adenine dinucleotide - reduced + oxalate(2-) in the cytosol. Glyoxylate Oxidase, encoded by SAOUHSC_02142 or SAOUHSC_02363. MetaNetX MNXR100304.
- glyoxylate + proton + Nicotinamide adenine dinucleotide - reduced => glycolate + Nicotinamide adenine dinucleotide in the cytosol. Glycolate dehydrogenase (NAD) (EC 1.1.1.26), encoded by (SAOUHSC_02577 or SAOUHSC_00866) and (SAOUHSC_02577 or SAOUHSC_00866). MetaNetX MNXR2759.
- glyoxylate + proton + Nicotinamide adenine dinucleotide phosphate - reduced => glycolate + Nicotinamide adenine dinucleotide phosphate in the cytosol. Glycolate Dehydrogenase (NADP) (EC 1.1.1.79), encoded by (SAOUHSC_00866 or SAOUHSC_02577) and (SAOUHSC_02577 or SAOUHSC_00866). Rhea 10995; KEGG R00465; MetaNetX MNXR100332.
- 2-phosphonatoglycolate(3-) + Water => glycolate + hydrogenphosphate in the cytosol. Phosphoglycolate Phosphatase (EC 3.1.3.18), encoded by SAOUHSC_02594. MetaNetX MNXR4193.

Genes: SAOUHSC_02582, SAOUHSC_00142, SAOUHSC_02550, 93061.5.2495_5.peg, SAOUHSC_02142, SAOUHSC_02363, SAOUHSC_02577, SAOUHSC_00866, SAOUHSC_02594